iWV1213 (ModelSEED/ModelSEEDDatabase): Pentose-phosphate pathway
Organism: an organism or community that the file does not name
12 reactions and 20 genes.

- beta-D-glucose 6-phosphate + NADP(+) -> NADPH + 6-O-phosphono-D-glucono-1,5-lactone in the cytoplasm. r29 (EC 1.1.1.49), encoded by MC189960 or MC145983 or MC186010.
- H2O + 6-O-phosphono-D-glucono-1,5-lactone -> 6-phospho-D-gluconate in the cytoplasm. r30 (EC 3.1.1.31), encoded by MC155757.
- NADP(+) + 6-phospho-D-gluconate -> CO2 + NADPH + D-ribulose 5-phosphate in the cytoplasm. r31 (EC 1.1.1.44), encoded by MC90680 or MC107657.
- D-ribulose 5-phosphate <-> D-xylulose 5-phosphate in the cytoplasm. r32 (EC 5.1.3.1), encoded by MC134922.
- D-xylulose 5-phosphate + D-ribose 5-phosphate <-> D-glyceraldehyde 3-phosphate + sedoheptulose 7-phosphate in the cytoplasm. r34 (EC 2.2.1.1), encoded by MC138581 or MC135050 or MC139791.
- D-glyceraldehyde 3-phosphate + sedoheptulose 7-phosphate <-> D-fructose 6-phosphate + D-erythrose 4-phosphate in the cytoplasm. r36 (EC 2.2.1.2), encoded by MC176370 or MC157490.
- D-xylulose 5-phosphate + D-erythrose 4-phosphate <-> D-fructose 6-phosphate + D-glyceraldehyde 3-phosphate in the cytoplasm. r35 (EC 2.2.1.1), encoded by MC138581 or MC135050 or MC139791.
- 2-deoxy-D-ribose 5-phosphate <-> D-glyceraldehyde 3-phosphate + acetaldehyde in the cytoplasm. r37 (EC 4.1.2.4), encoded by MC157550.
- D-ribulose 5-phosphate <-> D-ribose 5-phosphate in the cytoplasm. r33 (EC 5.3.1.6), encoded by MC190699 or MC155701 or MC150177.
- D-ribose 5-phosphate <-> D-ribose 1-phosphate in the cytoplasm. r40 (EC 5.4.2.2), encoded by MC176147 or MC176399.
- ATP + D-ribose -> ADP + D-ribose 5-phosphate in the cytoplasm. r38 (EC 2.7.1.15), encoded by MC163511.
- ATP + D-gluconate -> ADP + 6-phospho-D-gluconate in the cytoplasm. r39 (EC 2.7.1.12), encoded by MC155465.

Genes: MC189960, MC145983, MC186010, MC155757, MC90680, MC107657, MC134922, MC190699, MC155701, MC150177, MC138581, MC135050, MC139791, MC176370, MC157490, MC157550, MC163511, MC155465, MC176147, MC176399